SRR9222242.asm1 (Gibbons-Lab/2021_microbiome_course_data): Lipid Metabolism
Organism: an organism or community that the file does not name
6 reactions and 5 genes.
The model file names no subsystems; reactions are grouped by the subsystem or pathway that their identifiers have in BiGG, VMH, KEGG or MetaCyc, so a group may be only a fragment of its pathway.

- (S)-3-Methyl-2-oxopentanoate + H+ + Lipoamide -> S-(2-Methylbutanoyl)-dihydrolipoamide + CO2 in the cytosol. 3-Methyl-2-oxopentanoate:lipoamide oxidoreductase(decarboxylating and acceptor-2-methylpropanoylating) (EC 1.2.4.4), encoded by k141_104_18 and k141_104_19. MetaNetX MNXR94911.
- S-(2-Methylbutanoyl)-dihydrolipoamide + CoA <-> 2-Methylbutanoyl-CoA + Dihydrolipoamide in the cytosol. S-2-methylbutanoyl-CoA enzyme N6-dihydrolipoyllysine, encoded by k141_104_20.
- Dihydrolipoamide + Isobutyryl-CoA <-> S-(2-Methylpropanoyl)-dihydrolipoamide + CoA + H+ in the cytosol. 2-methylpropanoyl-CoA enzyme N6-dihydrolipoyllysine, encoded by k141_104_20.
- 3-Methyl-2-oxobutanoate + Lipoamide -> S-(2-Methylpropanoyl)-dihydrolipoamide + CO2 in the cytosol. BKDA2, encoded by k141_104_18 and k141_104_19.
- ATP + (R)-Glycerate -> 3-Phospho-D-glycerate + ADP + H+ in the cytosol. Glycerate kinase, encoded by k141_12_34.
- H2O + NAD+ <-> AMP + NMN + 2 H+ in the cytosol. NAD diphosphatase, peroxisomal, encoded by k141_29_46.

Genes: k141_104_18, k141_104_19, k141_104_20, k141_12_34, k141_29_46